One subsystem of GintestinalisAssemblageEP15 (maureencarey/paradigm), a genome-scale metabolic model of an organism or community that the file does not name: 8 reactions and 2 genes.
The model file names no subsystems; reactions are grouped by the subsystem or pathway that their identifiers have in BiGG, VMH, KEGG or MetaCyc, so a group may be only a fragment of its pathway.

- ATP + Coenzyme A + Octadecanoate (n-C18:0) -> AMP + Diphosphate + Stearoyl-CoA (n-C18:0CoA) in the cytosol. Fatty acid  CoA ligase  octadecanoate (EC 6.2.1.3), encoded by GLP15_2964-t26_1-p1. Rhea 33618, 33615; MetaNetX MNXR99164.
- ATP + Coenzyme A + Linoleic acid (all cis C18:2) n-6 -> AMP + Linoleic coenzyme A + Diphosphate in the cytosol. Linoleic acid:CoA ligase (AMP-forming) (EC 6.2.1.3), encoded by GLP15_2964-t26_1-p1. Rhea 33652, 33654; MetaNetX MNXR99175.
- ATP + Coenzyme A + Octanoate (n-C8:0) -> AMP + Octanoyl-CoA (n-C8:0CoA) + Diphosphate in the cytosol. Fatty-acid--CoA ligase (octanoate) (EC 6.2.1.3), encoded by GLP15_2964-t26_1-p1. Rhea 33632, 33631; MetaNetX MNXR99205.
- ATP + Coenzyme A + Hexadecenoate (n-C16:1) -> AMP + Hexadecenoyl-CoA (n-C16:1CoA) + Diphosphate in the cytosol. Fatty acid  CoA ligase  hexadecenoate, encoded by GLP15_2964-t26_1-p1. MetaNetX MNXR99156.
- ATP + Coenzyme A + Gamma-linolenic acid -> AMP + Gamma-linolenoyl-CoA + Diphosphate in the cytosol. Gamma-Linolenic acid:CoA ligase (AMP-forming), encoded by GLP15_2964-t26_1-p1. MetaNetX MNXR99177.
- ATP + Coenzyme A + Hexadecanoate (n-C16:0) -> AMP + Palmitoyl-CoA (n-C16:0CoA) + Diphosphate in the cytosol. Fatty acid  CoA ligase  hexadecanoate (EC 6.2.1.3), encoded by GLP15_2964-t26_1-p1 or GLP15_4443-t26_1-p1. Rhea 30752, 30751; KEGG R01280; MetaNetX MNXR99153.
- ATP + Coenzyme A + Octadecenoate (n-C18:1) -> AMP + Octadecenoyl-CoA (n-C18:1CoA) + Diphosphate in the cytosol. Fatty acid  CoA ligase  octadecenoate, encoded by GLP15_2964-t26_1-p1. MetaNetX MNXR99168.
- ATP + Coenzyme A + Alpha-Linolenic acid, C18:3, n-3 -> AMP + Alpha-Linolenoyl-CoA + Diphosphate in the cytosol. Alpha-Linolenic acid:CoA ligase (AMP-forming) (EC 6.2.1.3), encoded by GLP15_2964-t26_1-p1. Rhea 44938, 44937; MetaNetX MNXR99178.

Genes: GLP15_2964-t26_1-p1, GLP15_4443-t26_1-p1

Subsystem: Fatty acid activation